Scerevisiae_iND750 (cnapy-org/metabolic-pathway-maps): Oxidative Phosphorylation
Organism: an organism or community that the file does not name
12 reactions.
The model file names no subsystems; reactions are grouped by the subsystem or pathway that their identifiers have in BiGG, VMH, KEGG or MetaCyc, so a group may be only a fragment of its pathway.

1. ATP synthase, vacuole (ATPS3v), EC 3.6.3.14
   ADP [vacuole] + 3 H+ [cytosol] + Phosphate [vacuole] -> ATP [vacuole] + 2 H+ [vacuole] + H2O [vacuole]

2. formate  dehydrogenase, cytosolic/mitochondrial (FDNG), EC 1.2.2.1
   Formate [cytosol] + H+ [cytosol] + Ubiquinone-6 [mitochondria] -> CO2 [cytosol] + Ubiquinol-6 [mitochondria]

3. thioredoxin reductase (NADPH) (TRDR), EC 1.6.4.5, 1.8.1.9
   H+ + Nicotinamide adenine dinucleotide phosphate - reduced + Oxidized thioredoxin -> Nicotinamide adenine dinucleotide phosphate + Reduced thioredoxin  (cytosol)

4. inorganic diphosphatase (PPAm), EC 3.6.1.1
   H2O + Diphosphate -> H+ + 2 Phosphate  (mitochondria)

5. ATP synthase, Golgi Apparatus (ATPS3g), EC 3.6.3.14
   ADP [GolgiApparatus] + 3 H+ [cytosol] + Phosphate [GolgiApparatus] -> ATP [GolgiApparatus] + 2 H+ [GolgiApparatus] + H2O [GolgiApparatus]

6. ATP synthase, mitochondrial (ATPS3m), EC 3.6.3.14
   ADP [mitochondria] + 3 H+ [cytosol] + Phosphate [mitochondria] -> ATP [mitochondria] + 2 H+ [mitochondria] + H2O [mitochondria]

7. NADH dehydrogenase, cytosolic/mitochondrial (NADH2_u6cm), EC 1.6.99.3
   H+ [cytosol] + Nicotinamide adenine dinucleotide - reduced [cytosol] + Ubiquinone-6 [mitochondria] -> Nicotinamide adenine dinucleotide [cytosol] + Ubiquinol-6 [mitochondria]

8. fumarate reductase (FRDm), EC 1.3.5.1
   Flavin adenine dinucleotide reduced + Fumarate -> Flavin adenine dinucleotide oxidized + Succinate  (mitochondria)

9. succinate dehydrogenase (ubiquinone-6), mitochondrial (SUCD3_u6m), EC 1.3.5.1
   Flavin adenine dinucleotide reduced + Ubiquinone-6 <-> Flavin adenine dinucleotide oxidized + Ubiquinol-6  (mitochondria)

10. NADH dehydrogenase, mitochondrial (NADH2_u6m), EC 1.6.99.3
   H+ + Nicotinamide adenine dinucleotide - reduced + Ubiquinone-6 -> Nicotinamide adenine dinucleotide + Ubiquinol-6  (mitochondria)

11. ubiquinol-6 cytochrome c reductase (CYOR_u6m)
   2 Ferricytochrome c [mitochondria] + 1.5 H+ [mitochondria] + Ubiquinol-6 [mitochondria] -> 2 Ferrocytochrome c [mitochondria] + 1.5 H+ [cytosol] + Ubiquinone-6 [mitochondria]

12. cytochrome c oxidase, mitochondrial (CYOOm)
   4 Ferrocytochrome c [mitochondria] + 6 H+ [mitochondria] + O2 [mitochondria] -> 4 Ferricytochrome c [mitochondria] + 6 H+ [cytosol] + 2 H2O [mitochondria]